Cardiolipin Biosynthesis CL(i-14:0/i-12:0/i-19:0/a-15:0) (SMP0061882, PW062834)

Organism: Homo sapiens
Category: Disease

Summary
Cardiolipin (CL) is an important component of the inner mitochondrial membrane where it constitutes about 20% of the total lipid composition. It is essential for the optimal function of numerous enzymes that are involved in mitochondrial energy metabolism. (Wikipedia) Cardiolipin biosynthesis occurs mainly in the mitochondria, but there also exists an alternative synthesis route for CDP-diacylglycerol that takes place in the endoplasmic reticulum. This second route may supplement this pathway. All membrane-localized enzymes are coloured dark green in the image. First, dihydroxyacetone phosphate (or glycerone phosphate) from glycolysis is used by the cytosolic enzyme glycerol-3-phosphate dehydrogenase [NAD(+)] to synthesize sn-glycerol 3-phosphate. Second, the mitochondrial outer membrane enzyme glycerol-3-phosphate acyltransferase esterifies an acyl-group to the sn-1 position of sn-glycerol 3-phosphate to form 1-acyl-sn-glycerol 3-phosphate (lysophosphatidic acid or LPA). Third, the enzyme 1-acyl-sn-glycerol-3-phosphate acyltransferase converts LPA into phosphatidic acid (PA or 1,2-diacyl-sn-glycerol 3-phosphate) by esterifying an acyl-group to the sn-2 position of the glycerol backbone. PA is then transferred to the inner mitochondrial membrane to continue cardiolipin synthesis. Fourth, magnesium-dependent phosphatidate cytidylyltransferase catalyzes the conversion of PA into CDP-diacylglycerol. Fifth, CDP-diacylglycerol--glycerol-3-phosphate 3-phosphatidyltransferase synthesizes phosphatidylglycerophosphate (PGP). Sixth, phosphatidylglycerophosphatase and protein-tyrosine phosphatase dephosphorylates PGP to form phosphatidylglycerol (PG). Last, cardiolipin synthase catalyzes the synthesis of cardiolipin by transferring a phosphatidyl group from a second CDP-diacylglycerol to PG. It requires a divalent metal cation cofactor. Newly synthesized cardiolipins undergo remodeling, a process carried out by the enzyme tafazzin. A mutated tafazzin gene disrupts this post-synthetic remodeling and causes Barth syndrome (BTHS), an X-linked human disease (PMID: 16973164). BTHS patients seem to lack acyl specificity and consequently, many potential cardiolipin species can exist (PMID: 16226238).

Proteins
Phosphatidate cytidylyltransferase 2 (CDS2, O95674); Cardiolipin synthase (CRLS1, Q9UJA2); CDP-diacylglycerol--glycerol-3-phosphate 3-phosphatidyltransferase, mitochondrial (PGS1, Q32NB8); Glycerol-3-phosphate acyltransferase 1, mitochondrial (GPAM, Q9HCL2); Glycerol-3-phosphate dehydrogenase [NAD(+)], cytoplasmic (GPD1, P21695); Phosphatidylglycerophosphatase and protein-tyrosine phosphatase 1 (PTPMT1, Q8WUK0); 1-acyl-sn-glycerol-3-phosphate acyltransferase epsilon (AGPAT5, Q9NUQ2)

Metabolites
CDP-DG(i-14:0/i-12:0); CDP-DG(i-19:0/a-15:0); CL(i-14:0/i-12:0/i-19:0/a-15:0); Coenzyme A; Cytidine monophosphate; Cytidine triphosphate; Dihydroxyacetone phosphate; Glycerol 3-phosphate; Hydrogen Ion; Isododecanoyl-CoA; Isotetradecanoyl-CoA; LPA(i-14:0/0:0); NAD; NADH; PA(i-14:0/i-12:0); PG(i-14:0/i-12:0); PGP(i-14:0/i-12:0); Phosphate; Pyrophosphate; Water

Steps
1. NADH + Dihydroxyacetone phosphate + Hydrogen Ion => NAD + Glycerol 3-phosphate; catalysed by Glycerol-3-phosphate dehydrogenase [NAD(+)], cytoplasmic (GPD1)
2. Isotetradecanoyl-CoA + Glycerol 3-phosphate => Coenzyme A + LPA(i-14:0/0:0); catalysed by Glycerol-3-phosphate acyltransferase 1, mitochondrial (GPAM)
3. LPA(i-14:0/0:0) + Isododecanoyl-CoA => Coenzyme A + PA(i-14:0/i-12:0); catalysed by 1-acyl-sn-glycerol-3-phosphate acyltransferase epsilon (AGPAT5)
4. PA(i-14:0/i-12:0) + Cytidine triphosphate => CDP-DG(i-14:0/i-12:0) + Pyrophosphate; catalysed by Phosphatidate cytidylyltransferase 2 (CDS2); EC 2.7.7.41
5. CDP-DG(i-14:0/i-12:0) + Glycerol 3-phosphate => Cytidine monophosphate + PGP(i-14:0/i-12:0); catalysed by CDP-diacylglycerol--glycerol-3-phosphate 3-phosphatidyltransferase, mitochondrial (PGS1); EC 2.7.8.5
6. Water + PGP(i-14:0/i-12:0) => PG(i-14:0/i-12:0) + Phosphate; catalysed by Phosphatidylglycerophosphatase and protein-tyrosine phosphatase 1 (PTPMT1)
7. PG(i-14:0/i-12:0) + CDP-DG(i-19:0/a-15:0) => Cytidine monophosphate + CL(i-14:0/i-12:0/i-19:0/a-15:0); catalysed by Cardiolipin synthase (CRLS1)

Linked pathways
Glycolysis via Dihydroxyacetone phosphate

References
PMID 16678169, PMID 21173190, PMID 22409430, PMID 18238778, PMID 16460752, PMID 24549054, PMID 7772607, PMID 14702039, PMID 17974005